A KEGG organism pathway
Organism: Thermosulfurimonas marina (Prokaryotes > Bacteria > Thermodesulfobacteriota > Thermosulfurimonas) (part 1 of 5)
Genes are placed on KEGG's reference pathway by orthology. The organism may not use every step.

Reaction sequence 1:
1. Pyruvate <=> (S)-2-Acetolactate. (S)-2-Acetolactate + CO2 <=> 2 Pyruvate (R00226, EC 2.2.1.6). Catalysed by acetolactate synthase I/II/III large subunit: ilvB (FVE67_07945); acetolactate synthase I/III small subunit: ilvN (FVE67_07940).
2. (S)-2-Acetolactate <=> 3-Hydroxy-3-methyl-2-oxobutanoic acid (R05071, EC 1.1.1.86). Catalysed by ketol-acid reductoisomerase: ilvC (FVE67_03250).
3. 3-Hydroxy-3-methyl-2-oxobutanoic acid => (R)-2,3-Dihydroxy-3-methylbutanoate. (R)-2,3-Dihydroxy-3-methylbutanoate + NADP+ <=> 3-Hydroxy-3-methyl-2-oxobutanoic acid + NADPH + H+ (R04440, EC 1.1.1.86). Catalysed by ketol-acid reductoisomerase: ilvC.
  Alternative to steps 2-3: (S)-2-Acetolactate => (R)-2,3-Dihydroxy-3-methylbutanoate. (R)-2,3-Dihydroxy-3-methylbutanoate + NADP+ <=> (S)-2-Acetolactate + NADPH + H+ (R04439, EC 1.1.1.86). Catalysed by ketol-acid reductoisomerase: ilvC.
4. (R)-2,3-Dihydroxy-3-methylbutanoate <=> 3-Methyl-2-oxobutanoic acid. (R)-2,3-Dihydroxy-3-methylbutanoate <=> 3-Methyl-2-oxobutanoic acid + H2O (R04441, EC 4.2.1.9). Catalysed by dihydroxy-acid dehydratase: ilvD (FVE67_07520).
5. 3-Methyl-2-oxobutanoic acid <=> L-Valine. L-Valine + 2-Oxoglutarate <=> 3-Methyl-2-oxobutanoic acid + L-Glutamate (R01214, EC 2.6.1.42). Catalysed by branched-chain amino acid aminotransferase: FVE67_04135.
6. New starting compound: 2-Oxobutanoate <=> (S)-2-Aceto-2-hydroxybutanoate. Pyruvate + 2-Oxobutanoate <=> (S)-2-Aceto-2-hydroxybutanoate + CO2 (R08648, EC 2.2.1.6). Catalysed by acetolactate synthase I/II/III large subunit: ilvB; acetolactate synthase I/III small subunit: ilvN.
7. (S)-2-Aceto-2-hydroxybutanoate <=> (R)-3-Hydroxy-3-methyl-2-oxopentanoate (R05069, EC 1.1.1.86). Catalysed by ketol-acid reductoisomerase: ilvC.
8. (R)-3-Hydroxy-3-methyl-2-oxopentanoate => (R)-2,3-Dihydroxy-3-methylpentanoate. (R)-2,3-Dihydroxy-3-methylpentanoate + NADP+ <=> (R)-3-Hydroxy-3-methyl-2-oxopentanoate + NADPH + H+ (R05068, EC 1.1.1.86). Catalysed by ketol-acid reductoisomerase: ilvC.
9. (R)-2,3-Dihydroxy-3-methylpentanoate <=> (S)-3-Methyl-2-oxopentanoic acid. (R)-2,3-Dihydroxy-3-methylpentanoate <=> (S)-3-Methyl-2-oxopentanoic acid + H2O (R05070, EC 4.2.1.9). Catalysed by dihydroxy-acid dehydratase: ilvD.
10. (S)-3-Methyl-2-oxopentanoic acid <=> L-Isoleucine. L-Isoleucine + 2-Oxoglutarate <=> (S)-3-Methyl-2-oxopentanoic acid + L-Glutamate (R02199, EC 2.6.1.42). Catalysed by branched-chain amino acid aminotransferase: FVE67_04135.

Reaction sequence 2:
1. alpha-D-Glucose <=> alpha-D-Glucose 6-phosphate. ATP + alpha-D-Glucose <=> ADP + alpha-D-Glucose 6-phosphate (R01786, EC 2.7.1.2). Catalysed by glucokinase: FVE67_06435.
2. alpha-D-Glucose 6-phosphate <=> D-Fructose 6-phosphate (R13199, EC 5.3.1.9). Catalysed by glucose-6-phosphate isomerase: FVE67_07140.
3. D-Fructose 6-phosphate <=> D-Fructose 1,6-bisphosphate. ATP + D-Fructose 6-phosphate <=> ADP + D-Fructose 1,6-bisphosphate (R00756, EC 2.7.1.11). Catalysed by 6-phosphofructokinase 1: FVE67_06490.
4. D-Fructose 1,6-bisphosphate <=> Glycerone phosphate + D-Glyceraldehyde 3-phosphate (R01068, EC 4.1.2.13). Catalysed by fructose 1,6-bisphosphate aldolase/phosphatase: FVE67_02370; fructose-bisphosphate aldolase, class II: FVE67_06495.
5. Glycerone phosphate <=> D-Glyceraldehyde 3-phosphate. D-Glyceraldehyde 3-phosphate <=> Glycerone phosphate (R01015, EC 5.3.1.1). Catalysed by triosephosphate isomerase (TIM): FVE67_00115.
6. D-Glyceraldehyde 3-phosphate <=> 3-Phospho-D-glyceroyl phosphate. D-Glyceraldehyde 3-phosphate + Orthophosphate + NAD+ <=> 3-Phospho-D-glyceroyl phosphate + NADH + H+ (R01061, EC 1.2.1.12). Catalysed by glyceraldehyde 3-phosphate dehydrogenase (phosphorylating): FVE67_00010, gap (FVE67_09145).
7. 3-Phospho-D-glyceroyl phosphate <=> 3-Phospho-D-glycerate. ATP + 3-Phospho-D-glycerate <=> ADP + 3-Phospho-D-glyceroyl phosphate (R01512, EC 2.7.2.3). Catalysed by phosphoglycerate kinase: FVE67_00015.
8. 3-Phospho-D-glycerate <=> 2-Phospho-D-glycerate. 2-Phospho-D-glycerate <=> 3-Phospho-D-glycerate (R01518, EC 5.4.2.12). Catalysed by 2,3-bisphosphoglycerate-independent phosphoglycerate mutase: FVE67_05100; 2,3-bisphosphoglycerate-independent phosphoglycerate mutase: FVE67_08775.
9. 2-Phospho-D-glycerate <=> Phosphoenolpyruvate. 2-Phospho-D-glycerate <=> Phosphoenolpyruvate + H2O (R00658, EC 4.2.1.11). Catalysed by enolase 1/2/3: FVE67_07755.
10. Phosphoenolpyruvate <=> Pyruvate. ATP + Pyruvate <=> ADP + Phosphoenolpyruvate (R00200, EC 2.7.1.40). Catalysed by pyruvate kinase: pyk (FVE67_03805).

Reaction sequence 3:
1. L-Aspartate <=> 4-Phospho-L-aspartate. ATP + L-Aspartate <=> ADP + 4-Phospho-L-aspartate (R00480, EC 2.7.2.4). Catalysed by aspartate kinase: FVE67_04920.
2. 4-Phospho-L-aspartate <=> L-Aspartate 4-semialdehyde. L-Aspartate 4-semialdehyde + Orthophosphate + NADP+ <=> 4-Phospho-L-aspartate + NADPH + H+ (R02291, EC 1.2.1.11). Catalysed by aspartate-semialdehyde dehydrogenase: FVE67_01860.
3. L-Aspartate 4-semialdehyde <=> (2S,4S)-4-Hydroxy-2,3,4,5-tetrahydrodipicolinate. L-Aspartate 4-semialdehyde + Pyruvate <=> (2S,4S)-4-Hydroxy-2,3,4,5-tetrahydrodipicolinate + H2O (R10147, EC 4.3.3.7). Catalysed by 4-hydroxy-tetrahydrodipicolinate synthase: FVE67_03140.
4. (2S,4S)-4-Hydroxy-2,3,4,5-tetrahydrodipicolinate <=> 2,3,4,5-Tetrahydrodipicolinate. 2,3,4,5-Tetrahydrodipicolinate + NAD+ + H2O <=> (2S,4S)-4-Hydroxy-2,3,4,5-tetrahydrodipicolinate + NADH + H+ (R04198, EC 1.17.1.8). Catalysed by 4-hydroxy-tetrahydrodipicolinate reductase: FVE67_02020. Alternatively: 2,3,4,5-Tetrahydrodipicolinate + NADP+ + H2O <=> (2S,4S)-4-Hydroxy-2,3,4,5-tetrahydrodipicolinate + NADPH + H+ (R04199, EC 1.17.1.8). Catalysed by 4-hydroxy-tetrahydrodipicolinate reductase: FVE67_02020.
5. 2,3,4,5-Tetrahydrodipicolinate <=> LL-2,6-Diaminoheptanedioate. LL-2,6-Diaminoheptanedioate + 2-Oxoglutarate <=> 2,3,4,5-Tetrahydrodipicolinate + L-Glutamate + H2O (R07613, EC 2.6.1.83). Catalysed by LL-diaminopimelate aminotransferase: FVE67_06730.
6. LL-2,6-Diaminoheptanedioate <=> meso-2,6-Diaminoheptanedioate (R02735, EC 5.1.1.7). Catalysed by diaminopimelate epimerase: FVE67_03570.
7. meso-2,6-Diaminoheptanedioate <=> L-Lysine. meso-2,6-Diaminoheptanedioate <=> L-Lysine + CO2 (R00451, EC 4.1.1.20). Catalysed by diaminopimelate decarboxylase: lysA (FVE67_04695), FVE67_07975.

Reaction sequence 4:
1. GTP <=> Formamidopyrimidine nucleoside triphosphate. GTP + H2O <=> Formamidopyrimidine nucleoside triphosphate (R00428, EC 3.5.4.16). Catalysed by GTP cyclohydrolase IB: FVE67_04675.
2. Formamidopyrimidine nucleoside triphosphate <=> 2,5-Diaminopyrimidine nucleoside triphosphate. Formamidopyrimidine nucleoside triphosphate + H2O <=> 2,5-Diaminopyrimidine nucleoside triphosphate + Formate (R05046, EC 3.5.4.16). Catalysed by GTP cyclohydrolase IB: FVE67_04675.
3. 2,5-Diaminopyrimidine nucleoside triphosphate <=> 2,5-Diamino-6-(5'-triphosphoryl-3',4'-trihydroxy-2'-oxopentyl)-amino-4-oxopyrimidine (R05048, EC 3.5.4.16). Catalysed by GTP cyclohydrolase IB: FVE67_04675.
4. 2,5-Diamino-6-(5'-triphosphoryl-3',4'-trihydroxy-2'-oxopentyl)-amino-4-oxopyrimidine <=> 7,8-Dihydroneopterin 3'-triphosphate. 7,8-Dihydroneopterin 3'-triphosphate + H2O <=> 2,5-Diamino-6-(5'-triphosphoryl-3',4'-trihydroxy-2'-oxopentyl)-amino-4-oxopyrimidine (R04639, EC 3.5.4.16). Catalysed by GTP cyclohydrolase IB: FVE67_04675.
5. 7,8-Dihydroneopterin 3'-triphosphate <=> 6-Carboxy-5,6,7,8-tetrahydropterin. 7,8-Dihydroneopterin 3'-triphosphate + H2O <=> 6-Carboxy-5,6,7,8-tetrahydropterin + Acetaldehyde + Triphosphate (R09959, EC 4.1.2.50). Catalysed by 6-pyruvoyltetrahydropterin/6-carboxytetrahydropterin synthase: queD (FVE67_05975).
6. 6-Carboxy-5,6,7,8-tetrahydropterin <=> 7-Carboxy-7-carbaguanine. 6-Carboxy-5,6,7,8-tetrahydropterin <=> 7-Carboxy-7-carbaguanine + Ammonia (R10002, EC 4.3.99.3). Catalysed by 7-carboxy-7-deazaguanine synthase: FVE67_05980.
7. 7-Carboxy-7-carbaguanine <=> 7-Cyano-7-carbaguanine. 2 ATP + Ammonia + 7-Carboxy-7-carbaguanine <=> 2 AMP + 2 Diphosphate + 7-Cyano-7-carbaguanine (R09978, EC 6.3.4.20). Catalysed by 7-cyano-7-deazaguanine synthase: queC (FVE67_00635).
8. 7-Cyano-7-carbaguanine <=> 7-Aminomethyl-7-carbaguanine. 7-Aminomethyl-7-carbaguanine + 2 NADP+ <=> 7-Cyano-7-carbaguanine + 2 NADPH + 2 H+ (R07605, EC 1.7.1.13). Catalysed by 7-cyano-7-deazaguanine reductase: queF (FVE67_03615).

Reaction sequence 5:
1. Phosphoenolpyruvate + D-Erythrose 4-phosphate <=> 2-Dehydro-3-deoxy-D-arabino-heptonate 7-phosphate. Phosphoenolpyruvate + D-Erythrose 4-phosphate + H2O <=> 2-Dehydro-3-deoxy-D-arabino-heptonate 7-phosphate + Orthophosphate (R01826, EC 2.5.1.54). Catalysed by 3-deoxy-7-phosphoheptulonate synthase: FVE67_01635, FVE67_01925.
2. 2-Dehydro-3-deoxy-D-arabino-heptonate 7-phosphate <=> 3-Dehydroquinate. 2-Dehydro-3-deoxy-D-arabino-heptonate 7-phosphate <=> 3-Dehydroquinate + Orthophosphate (R03083, EC 4.2.3.4). Catalysed by 3-dehydroquinate synthase: aroB (FVE67_03565).
3. 3-Dehydroquinate <=> 3-Dehydroshikimate. 3-Dehydroquinate <=> 3-Dehydroshikimate + H2O (R03084, EC 4.2.1.10). Catalysed by 3-dehydroquinate dehydratase I: FVE67_00315.
4. 3-Dehydroshikimate <=> Shikimate. Shikimate + NADP+ <=> 3-Dehydroshikimate + NADPH + H+ (R02413, EC 1.1.1.25). Catalysed by shikimate dehydrogenase: FVE67_00310.
5. Shikimate <=> Shikimate 3-phosphate. ATP + Shikimate <=> ADP + Shikimate 3-phosphate (R02412, EC 2.7.1.71). Catalysed by shikimate kinase: FVE67_00295.
6. Shikimate 3-phosphate <=> 5-O-(1-Carboxyvinyl)-3-phosphoshikimate. Phosphoenolpyruvate + Shikimate 3-phosphate <=> Orthophosphate + 5-O-(1-Carboxyvinyl)-3-phosphoshikimate (R03460, EC 2.5.1.19). Catalysed by 3-phosphoshikimate 1-carboxyvinyltransferase: aroA (FVE67_00305).
7. 5-O-(1-Carboxyvinyl)-3-phosphoshikimate <=> Chorismate. 5-O-(1-Carboxyvinyl)-3-phosphoshikimate <=> Chorismate + Orthophosphate (R01714, EC 4.2.3.5). Catalysed by chorismate synthase: aroC (FVE67_07815).

Reaction sequence 6:
1. Oxaloacetate + Acetyl-CoA <=> Citrate. Citrate + CoA <=> Acetyl-CoA + H2O + Oxaloacetate (R00351, EC 2.3.3.3). Catalysed by citrate (Re)-synthase: FVE67_06105.
2. Citrate <=> Isocitrate. Citrate <=> cis-Aconitate + H2O (R01325, EC 4.2.1.3). Catalysed by aconitate hydratase: FVE67_01775. Then: Isocitrate <=> cis-Aconitate + H2O (R01900, EC 4.2.1.3). Catalysed by aconitate hydratase: FVE67_01775. Alternatively: Citrate <=> Isocitrate (R01324, EC 4.2.1.3). Catalysed by aconitate hydratase: FVE67_01775.
3. Isocitrate <=> 2-Oxoglutarate. Isocitrate + NADP+ <=> Oxalosuccinate + NADPH + H+ (R01899, EC 1.1.1.42). Catalysed by isocitrate dehydrogenase: icd (FVE67_08460). Then: Oxalosuccinate <=> 2-Oxoglutarate + CO2 (R00268, EC 1.1.1.42). Catalysed by isocitrate dehydrogenase: icd. Alternatively: Isocitrate + NADP+ <=> 2-Oxoglutarate + CO2 + NADPH + H+ (R00267, EC 1.1.1.42). Catalysed by isocitrate dehydrogenase: icd.

Reaction sequence 7:
1. D-Fructose 6-phosphate <=> D-Glucosamine 6-phosphate. L-Glutamine + D-Fructose 6-phosphate <=> L-Glutamate + D-Glucosamine 6-phosphate (R00768, EC 2.6.1.16). Catalysed by glutamine---fructose-6-phosphate transaminase (isomerizing): glmS (FVE67_01025).
2. D-Glucosamine 6-phosphate <=> alpha-D-Glucosamine 1-phosphate. alpha-D-Glucosamine 1-phosphate <=> D-Glucosamine 6-phosphate (R02060, EC 5.4.2.10). Catalysed by phosphoglucosamine mutase: FVE67_09045.
3. alpha-D-Glucosamine 1-phosphate <=> N-Acetyl-alpha-D-glucosamine 1-phosphate. Acetyl-CoA + alpha-D-Glucosamine 1-phosphate <=> CoA + N-Acetyl-alpha-D-glucosamine 1-phosphate (R05332, EC 2.3.1.157). Catalysed by bifunctional UDP-N-acetylglucosamine pyrophosphorylase / glucosamine-1-phosphate N-acetyltransferase: FVE67_03145.
4. N-Acetyl-alpha-D-glucosamine 1-phosphate <=> UDP-N-acetyl-alpha-D-glucosamine. UTP + N-Acetyl-alpha-D-glucosamine 1-phosphate <=> Diphosphate + UDP-N-acetyl-alpha-D-glucosamine (R00416, EC 2.7.7.23). Catalysed by bifunctional UDP-N-acetylglucosamine pyrophosphorylase / glucosamine-1-phosphate N-acetyltransferase: FVE67_03145.
5. UDP-N-acetyl-alpha-D-glucosamine <=> UDP-N-acetyl-3-(1-carboxyvinyl)-D-glucosamine. Phosphoenolpyruvate + UDP-N-acetyl-alpha-D-glucosamine <=> UDP-N-acetyl-3-(1-carboxyvinyl)-D-glucosamine + Orthophosphate (R00660, EC 2.5.1.7). Catalysed by UDP-N-acetylglucosamine 1-carboxyvinyltransferase: murA (FVE67_06390).
6. UDP-N-acetyl-3-(1-carboxyvinyl)-D-glucosamine <=> UDP-N-acetylmuramate. UDP-N-acetylmuramate + NAD+ <=> UDP-N-acetyl-3-(1-carboxyvinyl)-D-glucosamine + NADH + H+ (R03191, EC 1.3.1.98). Catalysed by UDP-N-acetylmuramate dehydrogenase: murB (FVE67_02615). Alternatively: UDP-N-acetylmuramate + NADP+ <=> UDP-N-acetyl-3-(1-carboxyvinyl)-D-glucosamine + NADPH + H+ (R03192, EC 1.3.1.98). Catalysed by UDP-N-acetylmuramate dehydrogenase: murB.

Reaction sequence 8:
1. Chorismate <=> Anthranilate. Chorismate + Ammonia <=> Anthranilate + Pyruvate + H2O (R00985, EC 4.1.3.27). Catalysed by anthranilate synthase component I: trpE (FVE67_04710); anthranilate synthase component II: FVE67_04705. Alternatively: Chorismate + L-Glutamine <=> Anthranilate + Pyruvate + L-Glutamate (R00986, EC 4.1.3.27). Catalysed by anthranilate synthase component I: trpE; anthranilate synthase component II: FVE67_04705.
2. Anthranilate <=> N-(5-Phospho-D-ribosyl)anthranilate. N-(5-Phospho-D-ribosyl)anthranilate + Diphosphate <=> Anthranilate + 5-Phospho-alpha-D-ribose 1-diphosphate (R01073, EC 2.4.2.18). Catalysed by anthranilate phosphoribosyltransferase: trpD (FVE67_05910).
3. N-(5-Phospho-D-ribosyl)anthranilate <=> 1-(2-Carboxyphenylamino)-1-deoxy-D-ribulose 5-phosphate (R03509, EC 5.3.1.24). Catalysed by phosphoribosylanthranilate isomerase: FVE67_04770.
4. 1-(2-Carboxyphenylamino)-1-deoxy-D-ribulose 5-phosphate <=> Indoleglycerol phosphate. 1-(2-Carboxyphenylamino)-1-deoxy-D-ribulose 5-phosphate <=> Indoleglycerol phosphate + CO2 + H2O (R03508, EC 4.1.1.48). Catalysed by indole-3-glycerol phosphate synthase: trpC (FVE67_03225).
5. Indoleglycerol phosphate <=> L-Tryptophan. L-Serine + Indoleglycerol phosphate <=> L-Tryptophan + D-Glyceraldehyde 3-phosphate + H2O (R02722, EC 4.2.1.20). Catalysed by tryptophan synthase alpha chain: FVE67_03560; tryptophan synthase beta chain: trpB (FVE67_03555); tryptophan synthase beta chain: FVE67_06190.

Reaction sequence 9:
1. Chorismate <=> 3-[(1-Carboxyvinyl)oxy]benzoate. Chorismate <=> 3-[(1-Carboxyvinyl)oxy]benzoate + H2O (R10666, EC 4.2.1.151). Catalysed by chorismate dehydratase: FVE67_02830.
2. 3-[(1-Carboxyvinyl)oxy]benzoate <=> 6-Amino-6-deoxyfutalosine. S-Adenosyl-L-methionine + 3-[(1-Carboxyvinyl)oxy]benzoate + H2O <=> 6-Amino-6-deoxyfutalosine + L-Methionine + HCO3- (R10667, EC 2.5.1.120). Catalysed by aminodeoxyfutalosine synthase: mqnE (FVE67_01015).
3. 6-Amino-6-deoxyfutalosine <=> Futalosine. 6-Amino-6-deoxyfutalosine + H2O <=> Futalosine + Ammonia (R10695, EC 3.5.4.40). Catalysed by aminodeoxyfutalosine deaminase: FVE67_02825.
4. Futalosine <=> Dehypoxanthine futalosine. Futalosine + H2O <=> Dehypoxanthine futalosine + Hypoxanthine (R08587, EC 3.2.2.26). Catalysed by futalosine hydrolase: mqnB (FVE67_06625).
5. Dehypoxanthine futalosine <=> Cyclic dehypoxanthine futalosine. Dehypoxanthine futalosine + S-Adenosyl-L-methionine <=> Cyclic dehypoxanthine futalosine + 5'-Deoxyadenosine + L-Methionine (R08588, EC 1.21.98.1). Catalysed by cyclic dehypoxanthinyl futalosine synthase: mqnC (FVE67_02820).
6. Cyclic dehypoxanthine futalosine <=> 1,4-Dihydroxy-6-naphthoate. Cyclic dehypoxanthine futalosine <=> 1,4-Dihydroxy-6-naphthoate + Glycerone (R08589, EC 4.1.99.29). Catalysed by 5,8-dihydroxy-2-naphthoate synthase: FVE67_06620.

Reaction sequence 10:
1. L-Glutamate <=> N-Acetyl-L-glutamate. Acetyl-CoA + L-Glutamate <=> CoA + N-Acetyl-L-glutamate (R00259, EC 2.3.1.1). Catalysed by amino-acid N-acetyltransferase: FVE67_07595; glutamate N-acetyltransferase / amino-acid N-acetyltransferase: argJ (FVE67_05835).
2. N-Acetyl-L-glutamate <=> N-Acetyl-L-glutamate 5-phosphate. ATP + N-Acetyl-L-glutamate <=> ADP + N-Acetyl-L-glutamate 5-phosphate (R02649, EC 2.7.2.8). Catalysed by acetylglutamate kinase: argB (FVE67_08635).
3. N-Acetyl-L-glutamate 5-phosphate <=> N-Acetyl-L-glutamate 5-semialdehyde. N-Acetyl-L-glutamate 5-semialdehyde + Orthophosphate + NADP+ <=> N-Acetyl-L-glutamate 5-phosphate + NADPH + H+ (R03443, EC 1.2.1.38). Catalysed by N-acetyl-gamma-glutamyl-phosphate reductase: FVE67_03970.
4. N-Acetyl-L-glutamate 5-semialdehyde <=> N-Acetylornithine. N-Acetylornithine + 2-Oxoglutarate <=> N-Acetyl-L-glutamate 5-semialdehyde + L-Glutamate (R02283, EC 2.6.1.11). Catalysed by acetylornithine/N-succinyldiaminopimelate aminotransferase: FVE67_06590.
5. N-Acetylornithine <=> L-Ornithine. N-Acetylornithine + L-Glutamate <=> L-Ornithine + N-Acetyl-L-glutamate (R02282, EC 2.3.1.35). Catalysed by glutamate N-acetyltransferase / amino-acid N-acetyltransferase: argJ.

Reaction sequence 11:
1. IMP <=> Xanthosine 5'-phosphate. IMP + NAD+ + H2O <=> Xanthosine 5'-phosphate + NADH + H+ (R01130, EC 1.1.1.205). Catalysed by IMP dehydrogenase: guaB (FVE67_08865).
2. Xanthosine 5'-phosphate <=> GMP. ATP + Xanthosine 5'-phosphate + Ammonia <=> AMP + Diphosphate + GMP (R01230, EC 6.3.5.2). Catalysed by GMP synthase (glutamine-hydrolysing): guaA (FVE67_08075). Alternatively: ATP + Xanthosine 5'-phosphate + L-Glutamine + H2O <=> AMP + Diphosphate + GMP + L-Glutamate (R01231, EC 6.3.5.2). Catalysed by GMP synthase (glutamine-hydrolysing): guaA.
3. GMP <=> GDP. ATP + GMP <=> ADP + GDP (R00332, EC 2.7.4.8). Catalysed by guanylate kinase: FVE67_07400.
4. GDP <=> GTP. ATP + GDP <=> ADP + GTP (R00330, EC 2.7.4.6). Catalysed by nucleoside-diphosphate kinase: FVE67_00890.

Reaction sequence 12:
1. UMP <=> UDP. ATP + UMP <=> ADP + UDP (R00158, EC 2.7.4.22). Catalysed by uridylate kinase: FVE67_00435.
2. UDP <=> UTP. ATP + UDP <=> ADP + UTP (R00156, EC 2.7.4.6). Catalysed by nucleoside-diphosphate kinase: FVE67_00890.
3. UTP <=> CTP. ATP + UTP + Ammonia <=> ADP + Orthophosphate + CTP (R00571, EC 6.3.4.2). Catalysed by CTP synthase: FVE67_05015. Alternatively: ATP + UTP + L-Glutamine + H2O <=> ADP + Orthophosphate + CTP + L-Glutamate (R00573, EC 6.3.4.2). Catalysed by CTP synthase: FVE67_05015.
4. CTP <=> CDP. ATP + CDP <=> ADP + CTP (R00570, EC 2.7.4.6). Catalysed by nucleoside-diphosphate kinase: FVE67_00890.

Reaction sequence 13:
1. L-Aspartate <=> Iminoaspartate. L-Aspartate + Oxygen <=> Iminoaspartate + Hydrogen peroxide (R00481, EC 1.4.3.16). Catalysed by L-aspartate oxidase: nadB (FVE67_08770).
2. Iminoaspartate <=> Quinolinate. Quinolinate + 2 H2O + Orthophosphate <=> Iminoaspartate + Glycerone phosphate (R04292, EC 2.5.1.72). Catalysed by quinolinate synthase: nadA (FVE67_05505).
3. Quinolinate <=> Nicotinate D-ribonucleotide. Nicotinate D-ribonucleotide + Diphosphate + CO2 <=> Quinolinate + 5-Phospho-alpha-D-ribose 1-diphosphate (R03348, EC 2.4.2.19). Catalysed by nicotinate-nucleotide pyrophosphorylase (carboxylating): nadC (FVE67_08725).
4. Nicotinate D-ribonucleotide <=> Deamino-NAD+. ATP + Nicotinate D-ribonucleotide <=> Diphosphate + Deamino-NAD+ (R03005, EC 2.7.7.18). Catalysed by nicotinate-nucleotide adenylyltransferase: FVE67_04655.
5. Deamino-NAD+ <=> NAD+. ATP + Deamino-NAD+ + L-Glutamine + H2O <=> AMP + Diphosphate + NAD+ + L-Glutamate (R00257, EC 6.3.5.1). Catalysed by NAD+ synthase (glutamine-hydrolysing): FVE67_06040.

Reaction sequence 14:
1. D-Fructose 6-phosphate + D-Glyceraldehyde 3-phosphate <=> D-Erythrose 4-phosphate + D-Xylulose 5-phosphate (R01067, EC 2.2.1.1). Catalysed by transketolase: FVE67_07935.
2. D-Erythrose 4-phosphate + D-Fructose 6-phosphate <=> Sedoheptulose 7-phosphate + D-Glyceraldehyde 3-phosphate. Sedoheptulose 7-phosphate + D-Glyceraldehyde 3-phosphate <=> D-Erythrose 4-phosphate + D-Fructose 6-phosphate (R08575, EC 2.2.1.2). Catalysed by transaldolase: fsa (FVE67_01175).
3. Sedoheptulose 7-phosphate + D-Glyceraldehyde 3-phosphate <=> D-Ribose 5-phosphate + D-Xylulose 5-phosphate (R01641, EC 2.2.1.1). Catalysed by transketolase: FVE67_07935.
4. D-Xylulose 5-phosphate <=> D-Ribulose 5-phosphate. D-Ribulose 5-phosphate <=> D-Xylulose 5-phosphate (R01529, EC 5.1.3.1). Catalysed by ribulose-phosphate 3-epimerase: FVE67_03410.
5. D-Ribulose 5-phosphate <=> D-Ribose 5-phosphate. D-Ribose 5-phosphate <=> D-Ribulose 5-phosphate (R01056, EC 5.3.1.6). Catalysed by ribose 5-phosphate isomerase B: rpiB (FVE67_06540).

Reaction sequence 15:
1. Pantothenate <=> D-4'-Phosphopantothenate. ATP + Pantothenate <=> ADP + D-4'-Phosphopantothenate (R03018, EC 2.7.1.33). Catalysed by type III pantothenate kinase: FVE67_05060.
2. D-4'-Phosphopantothenate <=> (R)-4'-Phosphopantothenoyl-L-cysteine. CTP + D-4'-Phosphopantothenate + L-Cysteine <=> CMP + Diphosphate + (R)-4'-Phosphopantothenoyl-L-cysteine (R04231, EC 6.3.2.5). Catalysed by phosphopantothenoylcysteine decarboxylase / phosphopantothenate---cysteine ligase: coaBC (FVE67_02090).
3. (R)-4'-Phosphopantothenoyl-L-cysteine <=> Pantetheine 4'-phosphate. (R)-4'-Phosphopantothenoyl-L-cysteine <=> Pantetheine 4'-phosphate + CO2 (R03269, EC 4.1.1.36). Catalysed by phosphopantothenoylcysteine decarboxylase / phosphopantothenate---cysteine ligase: coaBC.
4. Pantetheine 4'-phosphate <=> Dephospho-CoA. ATP + Pantetheine 4'-phosphate <=> Diphosphate + Dephospho-CoA (R03035, EC 2.7.7.3). Catalysed by pantetheine-phosphate adenylyltransferase: coaD (FVE67_03785).
5. Dephospho-CoA <=> CoA. ATP + Dephospho-CoA <=> ADP + CoA (R00130, EC 2.7.1.24). Catalysed by dephospho-CoA kinase: FVE67_08995.

Reaction sequence 16:
1. Pimeloyl-[acyl-carrier protein] <=> 8-Amino-7-oxononanoate. Pimeloyl-[acyl-carrier protein] + L-Alanine <=> 8-Amino-7-oxononanoate + Acyl-carrier protein + CO2 (R10124, EC 2.3.1.47). Catalysed by 8-amino-7-oxononanoate synthase: FVE67_00970.
2. New starting compound: Pimeloyl-CoA <=> 8-Amino-7-oxononanoate. Pimeloyl-CoA + L-Alanine <=> 8-Amino-7-oxononanoate + CoA + CO2 (R03210, EC 2.3.1.47). Catalysed by 8-amino-7-oxononanoate synthase: FVE67_00970.
3. 8-Amino-7-oxononanoate <=> 7,8-Diaminononanoate. S-Adenosyl-L-methionine + 8-Amino-7-oxononanoate <=> S-Adenosyl-4-methylthio-2-oxobutanoate + 7,8-Diaminononanoate (R03231, EC 2.6.1.62). Catalysed by adenosylmethionine---8-amino-7-oxononanoate aminotransferase: bioA (FVE67_00965).
4. 7,8-Diaminononanoate <=> Dethiobiotin. ATP + 7,8-Diaminononanoate + CO2 <=> ADP + Orthophosphate + Dethiobiotin (R03182, EC 6.3.3.3). Catalysed by dethiobiotin synthetase: bioD (FVE67_00985).
5. Dethiobiotin <=> Biotin. Dethiobiotin + Sulfur donor + 2 S-Adenosyl-L-methionine + 2 e- + 2 H+ <=> Biotin + 2 L-Methionine + 2 5'-Deoxyadenosine (R01078, EC 2.8.1.6). Catalysed by biotin synthase: bioB (FVE67_00990).

Reaction sequence 17 (genes listed for only part of it):
1. Glycine + NAD+ <=> ADP-5-ethyl-4-methylthiazole-2-carboxylate. NAD+ + Glycine + Hydrogen sulfide <=> Nicotinamide + ADP-5-ethyl-4-methylthiazole-2-carboxylate + 3 H2O (R12026, EC 2.4.2.59). Catalysed by sulfide-dependent adenosine diphosphate thiazole synthase: FVE67_08730.
2. ADP-5-ethyl-4-methylthiazole-2-carboxylate <=> 2-(2-Carboxy-4-methylthiazol-5-yl)ethyl phosphate. Reaction R10711. No gene is listed for this step.
3. New starting compound: Aminoimidazole ribotide <=> 4-Amino-2-methyl-5-(phosphooxymethyl)pyrimidine. Aminoimidazole ribotide + S-Adenosyl-L-methionine <=> 4-Amino-2-methyl-5-(phosphooxymethyl)pyrimidine + 5'-Deoxyadenosine + L-Methionine + Formate + CO (R03472, EC 4.1.99.17). Catalysed by phosphomethylpyrimidine synthase: thiC (FVE67_03505).
4. 4-Amino-2-methyl-5-(phosphooxymethyl)pyrimidine <=> 4-Amino-5-hydroxymethyl-2-methylpyrimidine diphosphate. ATP + 4-Amino-2-methyl-5-(phosphooxymethyl)pyrimidine <=> ADP + 4-Amino-5-hydroxymethyl-2-methylpyrimidine diphosphate (R04509, EC 2.7.4.7). Catalysed by hydroxymethylpyrimidine kinase / phosphomethylpyrimidine kinase / thiamine-phosphate diphosphorylase: FVE67_03190.
5. 4-Amino-5-hydroxymethyl-2-methylpyrimidine diphosphate + 2-(2-Carboxy-4-methylthiazol-5-yl)ethyl phosphate <=> Thiamin monophosphate. 4-Amino-5-hydroxymethyl-2-methylpyrimidine diphosphate + 2-(2-Carboxy-4-methylthiazol-5-yl)ethyl phosphate <=> Thiamin monophosphate + Diphosphate + CO2 (R10712, EC 2.5.1.3). Catalysed by hydroxymethylpyrimidine kinase / phosphomethylpyrimidine kinase / thiamine-phosphate diphosphorylase: FVE67_03190.
6. Thiamin monophosphate <=> Thiamin diphosphate. ATP + Thiamin monophosphate <=> ADP + Thiamin diphosphate (R00617, EC 2.7.4.16). Catalysed by thiamine-monophosphate kinase: thiL (FVE67_00885).

Reaction sequence 18:
1. IMP <=> N6-(1,2-Dicarboxyethyl)-AMP. GTP + IMP + L-Aspartate <=> GDP + Orthophosphate + N6-(1,2-Dicarboxyethyl)-AMP (R01135, EC 6.3.4.4). Catalysed by adenylosuccinate synthase: FVE67_01050.
2. N6-(1,2-Dicarboxyethyl)-AMP <=> AMP. N6-(1,2-Dicarboxyethyl)-AMP <=> Fumarate + AMP (R01083, EC 4.3.2.2). Catalysed by adenylosuccinate lyase: FVE67_00705.
3. AMP <=> ADP. ATP + AMP <=> 2 ADP (R00127, EC 2.7.4.3). Catalysed by adenylate kinase: FVE67_02425, FVE67_04145.
4. ADP <=> ATP. ATP + NDP <=> ADP + Nucleoside triphosphate (R00331, EC 2.7.4.6). Catalysed by nucleoside-diphosphate kinase: FVE67_00890.

Reaction sequence 19:
1. D-Ribulose 5-phosphate <=> D-Arabinose 5-phosphate. D-Arabinose 5-phosphate <=> D-Ribulose 5-phosphate (R01530, EC 5.3.1.13). Catalysed by arabinose-5-phosphate isomerase: FVE67_04990.
2. D-Arabinose 5-phosphate <=> 3-Deoxy-D-manno-octulosonate 8-phosphate. 3-Deoxy-D-manno-octulosonate 8-phosphate + Orthophosphate <=> Phosphoenolpyruvate + D-Arabinose 5-phosphate + H2O (R03254, EC 2.5.1.55). Catalysed by 2-dehydro-3-deoxyphosphooctonate aldolase (KDO 8-P synthase): kdsA (FVE67_09090).
3. 3-Deoxy-D-manno-octulosonate 8-phosphate <=> 3-Deoxy-D-manno-octulosonate. 3-Deoxy-D-manno-octulosonate 8-phosphate + H2O <=> 3-Deoxy-D-manno-octulosonate + Orthophosphate (R03350, EC 3.1.3.45). Catalysed by 3-deoxy-D-manno-octulosonate 8-phosphate phosphatase (KDO 8-P phosphatase): FVE67_09095.
4. 3-Deoxy-D-manno-octulosonate <=> CMP-3-deoxy-D-manno-octulosonate. CTP + 3-Deoxy-D-manno-octulosonate <=> Diphosphate + CMP-3-deoxy-D-manno-octulosonate (R03351, EC 2.7.7.38). Catalysed by 3-deoxy-manno-octulosonate cytidylyltransferase (CMP-KDO synthetase): kdsB (FVE67_02755).

Reaction sequence 20:
1. Tetrahydrofolate <=> 5,10-Methylenetetrahydrofolate. 5,10-Methylenetetrahydrofolate + Glycine + H2O <=> Tetrahydrofolate + L-Serine (R00945, EC 2.1.2.1). Catalysed by glycine hydroxymethyltransferase: FVE67_06545.
2. 5,10-Methylenetetrahydrofolate <=> 5,10-Methenyltetrahydrofolate. 5,10-Methylenetetrahydrofolate + NADP+ <=> 5,10-Methenyltetrahydrofolate + NADPH (R01220, EC 1.5.1.5). Catalysed by methylenetetrahydrofolate dehydrogenase (NADP+) / methenyltetrahydrofolate cyclohydrolase: folD (FVE67_00275).
3. 5,10-Methenyltetrahydrofolate <=> 10-Formyltetrahydrofolate. 5,10-Methenyltetrahydrofolate + H2O <=> 10-Formyltetrahydrofolate + H+ (R01655, EC 3.5.4.9). Catalysed by methylenetetrahydrofolate dehydrogenase (NADP+) / methenyltetrahydrofolate cyclohydrolase: folD.
4. 10-Formyltetrahydrofolate <=> Tetrahydrofolate. Tetrahydrofolate + Formate + ATP <=> ADP + Orthophosphate + 10-Formyltetrahydrofolate (R00943, EC 6.3.4.3). Catalysed by formate--tetrahydrofolate ligase: FVE67_00280.

Reaction sequence 21:
1. 3-Methyl-2-oxobutanoic acid + Acetyl-CoA <=> alpha-Isopropylmalate. alpha-Isopropylmalate + CoA <=> Acetyl-CoA + 3-Methyl-2-oxobutanoic acid + H2O (R01213, EC 2.3.3.13). Catalysed by 2-isopropylmalate synthase: FVE67_03245, FVE67_04915.
2. alpha-Isopropylmalate => (2R,3S)-3-Isopropylmalate. alpha-Isopropylmalate <=> 2-Isopropylmaleate + H2O (R03968, EC 4.2.1.33). Catalysed by 3-isopropylmalate/(R)-2-methylmalate dehydratase large subunit: leuC (FVE67_04455); 3-isopropylmalate/(R)-2-methylmalate dehydratase small subunit: leuD (FVE67_04460). Then: (2R,3S)-3-Isopropylmalate <=> 2-Isopropylmaleate + H2O (R04001, EC 4.2.1.33). Catalysed by 3-isopropylmalate/(R)-2-methylmalate dehydratase large subunit: leuC; 3-isopropylmalate/(R)-2-methylmalate dehydratase small subunit: leuD.
3. (2R,3S)-3-Isopropylmalate <=> 4-Methyl-2-oxopentanoate. (2R,3S)-3-Isopropylmalate + NAD+ <=> (2S)-2-Isopropyl-3-oxosuccinate + NADH + H+ (R04426, EC 1.1.1.85). Catalysed by 3-isopropylmalate dehydrogenase: FVE67_00940. Then: 4-Methyl-2-oxopentanoate + CO2 <=> (2S)-2-Isopropyl-3-oxosuccinate (R01652). Non-enzymatic.

Reaction sequence 22:
1. Dimethylallyl diphosphate + Isopentenyl diphosphate <=> Geranyl diphosphate. Dimethylallyl diphosphate + Isopentenyl diphosphate <=> Diphosphate + Geranyl diphosphate (R01658, EC 2.5.1.1). Catalysed by geranylgeranyl diphosphate synthase, type II: FVE67_01495.
2. Geranyl diphosphate + Isopentenyl diphosphate <=> trans,trans-Farnesyl diphosphate. Geranyl diphosphate + Isopentenyl diphosphate <=> Diphosphate + trans,trans-Farnesyl diphosphate (R02003, EC 2.5.1.10). Catalysed by geranylgeranyl diphosphate synthase, type II: FVE67_01495.
3. trans,trans-Farnesyl diphosphate + Isopentenyl diphosphate <=> Geranylgeranyl diphosphate. trans,trans-Farnesyl diphosphate + Isopentenyl diphosphate <=> Diphosphate + Geranylgeranyl diphosphate (R02061, EC 2.5.1.29). Catalysed by geranylgeranyl diphosphate synthase, type II: FVE67_01495.

Reaction sequence 23:
1. L-Glutamate <=> L-Glutamyl 5-phosphate. ATP + L-Glutamate <=> ADP + L-Glutamyl 5-phosphate (R00239, EC 2.7.2.11). Catalysed by glutamate 5-kinase: proB (FVE67_05685).
2. L-Glutamyl 5-phosphate <=> L-Glutamate 5-semialdehyde. L-Glutamate 5-semialdehyde + Orthophosphate + NADP+ <=> L-Glutamyl 5-phosphate + NADPH + H+ (R03313, EC 1.2.1.41). Catalysed by glutamate-5-semialdehyde dehydrogenase: FVE67_08180.
3. L-Glutamate 5-semialdehyde <=> (S)-1-Pyrroline-5-carboxylate. L-Glutamate 5-semialdehyde <=> (S)-1-Pyrroline-5-carboxylate + H2O (R03314). Non-enzymatic.

Name of this pathway: Metabolic pathways - Thermosulfurimonas marina
KEGG pathway tmai01100
Class: Pathway map
